AGORA2 Lactobacillus crispatus 125 2 CHN: Fatty acid oxidation
Organism: Lactobacillus crispatus 125 2 CHN
6 reactions and 1 gene.
Reactions are grouped by the subsystem they have in other AGORA2 strains.

1. acetyl-CoA C-acyltransferase (butanoyl-CoA) (r) (ACACT2r), EC 2.3.1.16
   Acetyl-CoA + Butanoyl-CoA <-> 3-Oxohexanoyl-CoA + CoA  (cytoplasm)
   Genes: 575595.3.peg.1940 or 575595.3.peg.1940

2. acetyl-CoA C-acyltransferase (hexanoyl-CoA) (r) (ACACT3r), EC 2.3.1.16
   Acetyl-CoA + Hexanoyl-CoA (n-C6:0CoA) <-> 3-Oxooctanoyl-CoA + CoA  (cytoplasm)
   Genes: 575595.3.peg.1940

3. acetyl-CoA C-acyltransferase (octanoyl-CoA) (r) (ACACT4r), EC 2.3.1.16
   Acetyl-CoA + Octanoyl-CoA (n-C8:0CoA) <-> 3-Oxodecanoyl-CoA + CoA  (cytoplasm)
   Genes: 575595.3.peg.1940

4. acetyl-CoA C-acyltransferase (decanoyl-CoA) (r) (ACACT5r), EC 2.3.1.16
   Acetyl-CoA + Decanoyl-CoA (n-C10:0CoA) <-> 3-Oxododecanoyl-CoA + CoA  (cytoplasm)
   Genes: 575595.3.peg.1940

5. acetyl-CoA C-acyltransferase (dodecanoyl-CoA) (r) (ACACT6r), EC 2.3.1.16
   Acetyl-CoA + Dodecanoyl-CoA (n-C12:0CoA) <-> 3-Oxotetradecanoyl-CoA + CoA  (cytoplasm)
   Genes: 575595.3.peg.1940

6. acetyl-CoA C-acyltransferase (tetradecanoyl-CoA) (r) (ACACT7r), EC 2.3.1.16
   Acetyl-CoA + Tetradecanoyl-CoA (n-C14:0CoA) <-> 3-oxopalmitoyl-CoA(4-) + CoA  (cytoplasm)
   Genes: 575595.3.peg.1940